Glycerophospholipid metabolism in Synechococcus sp. WH 7803
Subsystem of KBase model GCF_000063505.1, a genome-scale metabolic model of Synechococcus sp. WH 7803. It holds 38 reactions and 6 genes.
The model file names no subsystems; reactions are grouped by the subsystem or pathway that their identifiers have in BiGG, VMH, KEGG or MetaCyc, so a group may be only a fragment of its pathway.

1. diacylglycerol kinase (n-C14:1) (rxn08296_c0), EC 2.7.1.107
   ATP + 1,2-Diacyl-sn-glycerol ditetradec-7-enoyl <-> ADP + 1,2-ditetradec-7-enoyl-sn-glycerol 3-phosphate  (cytosol)
   Genes: SYNWH7803_RS11510

2. CDP-diacylglycerol synthetase (n-C14:1) (rxn08308_c0), EC 2.7.7.41
   CTP + 1,2-ditetradec-7-enoyl-sn-glycerol 3-phosphate <-> PPi + H+ + CDP-1,2-ditetradec-7-enoylglycerol  (cytosol)
   Genes: SYNWH7803_RS07580

3. Phosphatidylglycerol synthase (n-C14:1) (rxn09110_c0), EC 2.7.8.5
   Glycerol-3-phosphate + CDP-1,2-ditetradec-7-enoylglycerol <-> CMP + Phosphatidylglycerophosphate ditetradec-7-enoyl  (cytosol)
   Genes: SYNWH7803_RS05750

4. glycerol-3-phosphate acyltransferase (C18:0) (rxn08551_c0), EC 2.3.1.15
   H+ + Glycerol-3-phosphate + Octadecanoyl-ACP -> ACP + 1-octadecanoyl-sn-glycerol 3-phosphate  (cytosol)
   Genes: SYNWH7803_RS09545 and SYNWH7803_RS11125

5. 1-octadecanoyl-sn-glycerol 3-phosphate O-acyltransferase (n-C18:0) (rxn08088_c0), EC 2.3.1.51
   2 H+ + Octadecanoyl-ACP + 1-octadecanoyl-sn-glycerol 3-phosphate -> ACP + 1,2-dioctadecanoyl-sn-glycerol 3-phosphate  (cytosol)
   Genes: SYNWH7803_RS11140

6. CDP-diacylglycerol synthetase (n-C18:0) (rxn08311_c0), EC 2.7.7.41
   CTP + 1,2-dioctadecanoyl-sn-glycerol 3-phosphate <-> PPi + H+ + CDP-1,2-dioctadecanoylglycerol  (cytosol)
   Genes: SYNWH7803_RS07580

7. Phosphatidylglycerol synthase (n-C18:0) (rxn09113_c0), EC 2.7.8.5
   Glycerol-3-phosphate + CDP-1,2-dioctadecanoylglycerol <-> CMP + Phosphatidylglycerophosphate dioctadecanoyl  (cytosol)
   Genes: SYNWH7803_RS05750

8. phosphatidylglycerol phosphate phosphatase (n-C18:0) (rxn09106_c0), EC 3.1.3.27
   H2O + Phosphatidylglycerophosphate dioctadecanoyl -> Phosphate + H+ + Phosphatidylglycerol dioctadecanoyl  (cytosol)

9. Phosphatidylserine syntase (n-C18:0) (rxn09210_c0), EC 2.7.8.8
   L-Serine + CDP-1,2-dioctadecanoylglycerol -> CMP + 2 H+ + phosphatidylserine dioctadecanoyl  (cytosol)

10. Phosphatidylserine decarboxylase (n-C18:0) (rxn09202_c0), EC 4.1.1.65
   2 H+ + phosphatidylserine dioctadecanoyl -> CO2 + phosphatidylethanolamine dioctadecanoyl  (cytosol)

11. diacylglycerol kinase (n-C18:0) (rxn08299_c0), EC 2.7.1.107
   ATP + 1,2-Diacyl-sn-glycerol dioctadecanoyl <-> ADP + 1,2-dioctadecanoyl-sn-glycerol 3-phosphate  (cytosol)
   Genes: SYNWH7803_RS11510

12. diacylglycerol kinase (n-C18:1) (rxn08300_c0), EC 2.7.1.107
   ATP + 1,2-Diacyl-sn-glycerol dioctadec-11-enoyl <-> ADP + 1,2-dioctadec-11-enoyl-sn-glycerol 3-phosphate  (cytosol)
   Genes: SYNWH7803_RS11510

13. CDP-diacylglycerol synthetase (n-C18:1) (rxn08312_c0), EC 2.7.7.41
   CTP + 1,2-dioctadec-11-enoyl-sn-glycerol 3-phosphate <-> PPi + H+ + CDP-1,2-dioctadec-11-enoylglycerol  (cytosol)
   Genes: SYNWH7803_RS07580

14. Phosphatidylglycerol synthase (n-C18:1) (rxn09114_c0), EC 2.7.8.5
   Glycerol-3-phosphate + CDP-1,2-dioctadec-11-enoylglycerol <-> CMP + Phosphatidylglycerophosphate dioctadec-11-enoyl  (cytosol)
   Genes: SYNWH7803_RS05750

15. diacylglycerol kinase (n-C16:0) (rxn08297_c0), EC 2.7.1.107
   ATP + 1,2-Diacyl-sn-glycerol dihexadecanoyl <-> ADP + 1,2-dihexadecanoyl-sn-glycerol 3-phosphate  (cytosol)
   Genes: SYNWH7803_RS11510

16. CDP-diacylglycerol synthetase (n-C16:0) (rxn08309_c0), EC 2.7.7.41
   CTP + 1,2-dihexadecanoyl-sn-glycerol 3-phosphate <-> PPi + H+ + CDP-1,2-dihexadecanoylglycerol  (cytosol)
   Genes: SYNWH7803_RS07580

17. Phosphatidylglycerol synthase (n-C16:0) (rxn09111_c0), EC 2.7.8.5
   Glycerol-3-phosphate + CDP-1,2-dihexadecanoylglycerol <-> CMP + Phosphatidylglycerophosphate dihexadecanoyl  (cytosol)
   Genes: SYNWH7803_RS05750

18. glycerol-3-phosphate acyltransferase (C12:0) (rxn08546_c0), EC 2.3.1.15
   Glycerol-3-phosphate + Dodecanoyl-ACP -> ACP + 1-dodecanoyl-sn-glycerol 3-phosphate  (cytosol)
   Genes: SYNWH7803_RS09545 and SYNWH7803_RS11125

19. 1-tetradecanoyl-sn-glycerol 3-phosphate O-acyltransferase (n-C12:0) (rxn08083_c0), EC 2.3.1.51
   H+ + Dodecanoyl-ACP + 1-dodecanoyl-sn-glycerol 3-phosphate -> ACP + 1,2-didodecanoyl-sn-glycerol 3-phosphate  (cytosol)
   Genes: SYNWH7803_RS11140

20. CDP-diacylglycerol synthetase (n-C12:0) (rxn08306_c0), EC 2.7.7.41
   CTP + 1,2-didodecanoyl-sn-glycerol 3-phosphate <-> PPi + H+ + CDP-1,2-didodecanoylglycerol  (cytosol)
   Genes: SYNWH7803_RS07580

21. Phosphatidylglycerol synthase (n-C12:0) (rxn09108_c0), EC 2.7.8.5
   Glycerol-3-phosphate + CDP-1,2-didodecanoylglycerol <-> CMP + Phosphatidylglycerophosphate didodecanoyl  (cytosol)
   Genes: SYNWH7803_RS05750

22. diacylglycerol kinase (n-C12:0) (rxn08294_c0), EC 2.7.1.107
   ATP + 1,2-Diacyl-sn-glycerol didodecanoyl <-> ADP + 1,2-didodecanoyl-sn-glycerol 3-phosphate  (cytosol)
   Genes: SYNWH7803_RS11510

23. glycerol-3-phosphate acyltransferase (C14:0) (rxn08547_c0), EC 2.3.1.15
   Glycerol-3-phosphate + Myristoyl-ACP -> ACP + 1-tetradecanoyl-sn-glycerol 3-phosphate  (cytosol)
   Genes: SYNWH7803_RS09545 and SYNWH7803_RS11125

24. 1-tetradecanoyl-sn-glycerol 3-phosphate O-acyltransferase (n-C14:0) (rxn08084_c0), EC 2.3.1.51
   H+ + Myristoyl-ACP + 1-tetradecanoyl-sn-glycerol 3-phosphate -> ACP + 1,2-ditetradecanoyl-sn-glycerol 3-phosphate  (cytosol)
   Genes: SYNWH7803_RS11140

25. CDP-diacylglycerol synthetase (n-C14:0) (rxn08307_c0), EC 2.7.7.41
   CTP + 1,2-ditetradecanoyl-sn-glycerol 3-phosphate <-> PPi + H+ + CDP-1,2-ditetradecanoylglycerol  (cytosol)
   Genes: SYNWH7803_RS07580

26. Phosphatidylglycerol synthase (n-C14:0) (rxn09109_c0), EC 2.7.8.5
   Glycerol-3-phosphate + CDP-1,2-ditetradecanoylglycerol <-> CMP + Phosphatidylglycerophosphate ditetradecanoyl  (cytosol)
   Genes: SYNWH7803_RS05750

27. diacylglycerol kinase (n-C14:0) (rxn08295_c0), EC 2.7.1.107
   ATP + 1,2-Diacyl-sn-glycerol ditetradecanoyl <-> ADP + 1,2-ditetradecanoyl-sn-glycerol 3-phosphate  (cytosol)
   Genes: SYNWH7803_RS11510

28. glycerol-3-phosphate acyltransferase (C18:1) (rxn08552_c0), EC 2.3.1.15
   2 H+ + Glycerol-3-phosphate + Octadecenoyl-ACP -> ACP + 1-octadec-11-enoyl-sn-glycerol 3-phosphate  (cytosol)
   Genes: SYNWH7803_RS09545 and SYNWH7803_RS11125

29. 1-octadec-7-enoyl-sn-glycerol 3-phosphate O-acyltransferase (n-C18:1) (rxn08089_c0), EC 2.3.1.51
   H+ + Octadecenoyl-ACP + 1-octadec-11-enoyl-sn-glycerol 3-phosphate -> ACP + 1,2-dioctadec-11-enoyl-sn-glycerol 3-phosphate  (cytosol)
   Genes: SYNWH7803_RS11140

30. glycerol-3-phosphate acyltransferase (C14:1) (rxn08548_c0), EC 2.3.1.15
   2 H+ + Glycerol-3-phosphate + Tetradecenoyl-ACP -> ACP + 1-tetradec-7-enoyl-sn-glycerol 3-phosphate  (cytosol)
   Genes: SYNWH7803_RS09545 and SYNWH7803_RS11125

31. 1-tetradec-7-enoyl-sn-glycerol 3-phosphate O-acyltransferase (n-C14:1) (rxn08085_c0), EC 2.3.1.51
   H+ + Tetradecenoyl-ACP + 1-tetradec-7-enoyl-sn-glycerol 3-phosphate -> ACP + 1,2-ditetradec-7-enoyl-sn-glycerol 3-phosphate  (cytosol)
   Genes: SYNWH7803_RS11140

32. glycerol-3-phosphate acyltransferase (C16:1) (rxn08550_c0), EC 2.3.1.15
   2 H+ + Glycerol-3-phosphate + Hexadecenoyl-ACP -> ACP + 1-hexadec-9-enoyl-sn-glycerol 3-phosphate  (cytosol)
   Genes: SYNWH7803_RS09545 and SYNWH7803_RS11125

33. 1-hexadec-7-enoyl-sn-glycerol 3-phosphate O-acyltransferase (n-C16:1) (rxn08087_c0), EC 2.3.1.51
   H+ + Hexadecenoyl-ACP + 1-hexadec-9-enoyl-sn-glycerol 3-phosphate -> ACP + 1,2-dihexadec-9-enoyl-sn-glycerol 3-phosphate  (cytosol)
   Genes: SYNWH7803_RS11140

34. CDP-diacylglycerol synthetase (n-C16:1) (rxn08310_c0), EC 2.7.7.41
   CTP + 1,2-dihexadec-9-enoyl-sn-glycerol 3-phosphate <-> PPi + H+ + CDP-1,2-dihexadec-9-enoylglycerol  (cytosol)
   Genes: SYNWH7803_RS07580

35. Phosphatidylglycerol synthase (n-C16:1) (rxn09112_c0), EC 2.7.8.5
   Glycerol-3-phosphate + CDP-1,2-dihexadec-9-enoylglycerol <-> CMP + Phosphatidylglycerophosphate dihexadec-9-enoyl  (cytosol)
   Genes: SYNWH7803_RS05750

36. diacylglycerol kinase (n-C16:1) (rxn08298_c0), EC 2.7.1.107
   ATP + 1,2-Diacyl-sn-glycerol dihexadec-9-enoyl <-> ADP + 1,2-dihexadec-9-enoyl-sn-glycerol 3-phosphate  (cytosol)
   Genes: SYNWH7803_RS11510

37. glycerol-3-phosphate acyltransferase (C16:0) (rxn08549_c0), EC 2.3.1.15
   2 H+ + Glycerol-3-phosphate + Palmitoyl-ACP -> ACP + 1-hexadecanoyl-sn-glycerol 3-phosphate  (cytosol)
   Genes: SYNWH7803_RS09545 and SYNWH7803_RS11125

38. 1-hexadecanoyl-sn-glycerol 3-phosphate O-acyltransferase (n-C16:0) (rxn08086_c0), EC 2.3.1.51
   H+ + Palmitoyl-ACP + 1-hexadecanoyl-sn-glycerol 3-phosphate -> ACP + 1,2-dihexadecanoyl-sn-glycerol 3-phosphate  (cytosol)
   Genes: SYNWH7803_RS11140

Genes: SYNWH7803_RS11140, SYNWH7803_RS11510, SYNWH7803_RS07580, SYNWH7803_RS09545, SYNWH7803_RS11125, SYNWH7803_RS05750